# Galactose metabolism - Helicobacter pylori PeCan18
KEGG pathway hca00052
Organism: Helicobacter pylori PeCan18 (Prokaryotes > Bacteria > Campylobacterota > Helicobacter)
Derived from the reference map by orthology, which does not show that the pathway is active here.
Class: Metabolism > Carbohydrate metabolism

Reactions:
UDP-alpha-D-galactose <=> UDP-glucose. UDP-glucose <=> UDP-alpha-D-galactose (R00291, EC 5.1.3.2). Catalysed by UDP-glucose 4-epimerase: HPPC18_05415.
alpha-D-Glucose <=> alpha-D-Glucose 6-phosphate. ATP + alpha-D-Glucose <=> ADP + alpha-D-Glucose 6-phosphate (R01786, EC 2.7.1.2). Catalysed by glucokinase: glk (HPPC18_05465).
D-Glucose 1-phosphate <=> UDP-glucose. UTP + D-Glucose 1-phosphate <=> Diphosphate + UDP-glucose (R00289, EC 2.7.7.9). Catalysed by UTP--glucose-1-phosphate uridylyltransferase: HPPC18_03125.
D-Glucose 1-phosphate <=> alpha-D-Glucose 6-phosphate (R00959, EC 5.4.2.2). Catalysed by phosphomannomutase / phosphoglucomutase: HPPC18_06365.
